uracil degradation I (reductive) in an organism or community that the file does not name
Subsystem of GCA_002222615.2 (dienerlab/2026_strain_course), a genome-scale metabolic model of an organism or community that the file does not name. It holds 8 reactions and 3 genes.

reaction | equation | compartment | EC | gene rule | PMID
N-Carbamoyl-beta-alanine amidohydrolase | 2 H+ + H2O + 3-Ureidopropanoate → CO2 + NH3 + beta-Alanine | cytosol | 3.5.1.6 | CP022412_2_1982 or CP022412_2_2675 | -
5,6-Dihydrouracil:NADP+ oxidoreductase | NADP + Hydrouracil ⇌ H+ + NADPH + Uracil | cytosol | 1.3.1.2 | CP022412_2_2815 | -
5,6-Dihydrothymine:NADP+ oxidoreductase | NADP + Dihydrothymine ⇌ H+ + NADPH + Thymine | cytosol | 1.3.1.2 | CP022412_2_2815 | -
3-Ureidoisobutyrate amidohydrolase | 2 H+ + H2O + 3-Ureidoisobutyrate → CO2 + NH3 + 3-Aminoisobutanoate | cytosol | 3.5.1.6 | CP022412_2_1982 or CP022412_2_2675 | -
5,6-dihydro-5-fluorouracil:NADP+ 5-oxidoreductase | H+ + NADPH + 5-FU ⇌ NADP + 5-Fluorodihydrouracil | cytosol | 1.3.1.2 | CP022412_2_2815 | -
alpha-fluoro-beta-ureidopropionic acid amidohydrolase | 2 H+ + H2O + 2-Fluoro-3-ureidopropionic acid → CO2 + NH3 + alpha-Fluoro-beta-alanine | cytosol | 3.5.1.6 | CP022412_2_1982 or CP022412_2_2675 | -
3-Ureidoisobutyrate amidohydrolase | 2 H+ + H2O + 3-Ureidoisobutyrate → CO2 + NH3 + D-3-Amino-isobutanoate | cytosol | 3.5.1.6 | CP022412_2_1982 or CP022412_2_2675 | -
3-Ureidoisobutyrate amidohydrolase | 2 H+ + H2O + 3-Ureidoisobutyrate → CO2 + NH3 + L-3-Amino-isobutyrate | cytosol | 3.5.1.6 | CP022412_2_1982 or CP022412_2_2675 | -